benzoyl-CoA degradation I (aerobic) in an organism or community that the file does not name
Subsystem of C_acetobutylicum (DriesClose/Validation-PaRMMoSaHN), a genome-scale metabolic model of an organism or community that the file does not name. It holds 42 reactions and 5 genes.

1. Succinyl-CoA:acetyl-CoA C-acyltransferase (rxn00598_c0), EC 2.3.1.9, 2.3.1.16
   CoA + 3-Oxoadipyl-CoA → Acetyl-CoA + Succinyl-CoA  (cytosol)
   Genes: BCPNCO_14705 or BCPNCO_19510
   KEGG R00829; MetaNetX MNXR94967

2. (S)-3-Hydroxybutanoyl-CoA:NAD+ oxidoreductase (rxn01451_c0), EC 1.1.1.35
   NAD + (S)-3-Hydroxybutyryl-CoA ⇌ H+ + NADH + Acetoacetyl-CoA  (cytosol)
   Genes: BCPNCO_13885
   KEGG R01975; MetaNetX MNXR100541

3. 3-Hydroxypropionyl-CoA hydro-lyase (rxn02181_c0), EC 4.2.1.116
   3-Hydroxypropanoyl-CoA ⇌ H2O + Acrylyl-CoA  (cytosol)
   Genes: BCPNCO_13905
   KEGG R03045; MetaNetX MNXR100691

4. 3-Hydroxyisopentyl-CoA hydro-lyase (rxn02888_c0), EC 4.2.1.17
   3-Hydroxyisovaleryl-CoA ⇌ H2O + H+ + Dimethylacryloyl-CoA  (cytosol)
   Genes: BCPNCO_13905
   KEGG R04137; MetaNetX MNXR97882

5. (S)-3-Hydroxydodecanoyl-CoA hydro-lyase (rxn02911_c0), EC 4.2.1.74
   (S)-3-Hydroxydodecanoyl-CoA ⇌ H2O + (2E)-Dodecenoyl-CoA  (cytosol)
   Genes: BCPNCO_13905
   KEGG R04170; MetaNetX MNXR97890

6. (2S,3S)-3-Hydroxy-2-methylbutanoyl-CoA hydro-liase (rxn02934_c0), EC 4.2.1.17
   2-methyl-3-hydroxy-butyryl-CoA ⇌ H2O + Tiglyl-CoA  (cytosol)
   Genes: BCPNCO_13905
   KEGG R04204; MetaNetX MNXR97894

7. Enoyl-CoA-hydratase-1 (rxn13450_c0), EC 4.2.1.17
   H2O + H+ + Tiglyl-CoA ⇌ 3-Hydroxy-2-methyl-butyryl-CoA  (cytosol)
   Genes: BCPNCO_13905

8. (S)-3-Hydroxyisobutyryl-CoA hydro-lyase (rxn02949_c0), EC 4.2.1.17
   H2O + Methacrylyl-CoA ⇌ (S)-3-Hydroxyisobutyryl-CoA  (cytosol)
   Genes: BCPNCO_13905
   MetaNetX MNXR97885

9. (S)-3-Hydroxyhexadecanoyl-CoA:NAD+ oxidoreductase (rxn03239_c0), EC 1.1.1.35
   NAD + (S)-3-Hydroxyhexadecanoyl-CoA ⇌ H+ + NADH + 3-Oxopalmitoyl-CoA  (cytosol)
   Genes: BCPNCO_13885
   KEGG R04737; MetaNetX MNXR100548

10. (S)-3-Hydroxyhexadecanoyl-CoA hydro-lyase (rxn03240_c0), EC 4.2.1.74
   (S)-3-Hydroxyhexadecanoyl-CoA ⇌ H2O + (2E)-Hexadecenoyl-CoA  (cytosol)
   Genes: BCPNCO_13905
   KEGG R04738; MetaNetX MNXR97892

11. (S)-3-Hydroxydodecanoyl-CoA:NAD+ oxidoreductase (rxn03242_c0), EC 1.1.1.35
   NAD + (S)-3-Hydroxydodecanoyl-CoA ⇌ H+ + NADH + 3-Oxododecanoyl-CoA  (cytosol)
   Genes: BCPNCO_13885
   KEGG R04741; MetaNetX MNXR100546

12. (S)-Hydroxydecanoyl-CoA:NAD+ oxidoreductase (rxn03244_c0), EC 1.1.1.35
   NAD + (S)-Hydroxydecanoyl-CoA ⇌ H+ + NADH + 3-Oxodecanoyl-CoA  (cytosol)
   Genes: BCPNCO_13885
   KEGG R04743; MetaNetX MNXR100545

13. (S)-Hydroxydecanoyl-CoA hydro-lyase (rxn03245_c0), EC 4.2.1.74
   (S)-Hydroxydecanoyl-CoA ⇌ H2O + (2E)-Decenoyl-CoA  (cytosol)
   Genes: BCPNCO_13905
   KEGG R04744; MetaNetX MNXR97889

14. (S)-Hydroxyoctanoyl-CoA:NAD+ oxidoreductase (rxn03246_c0), EC 1.1.1.35
   NAD + (S)-Hydroxyoctanoyl-CoA ⇌ H+ + NADH + 3-Oxooctanoyl-CoA  (cytosol)
   Genes: BCPNCO_13885
   KEGG R04745; MetaNetX MNXR100544

15. (S)-Hydroxyoctanoyl-CoA hydro-lyase (rxn03247_c0), EC 4.2.1.74
   (S)-Hydroxyoctanoyl-CoA ⇌ H2O + (2E)-Octenoyl-CoA  (cytosol)
   Genes: BCPNCO_13905
   KEGG R04746; MetaNetX MNXR97888

16. (S)-Hydroxyhexanoyl-CoA:NAD+ oxidoreductase (rxn03249_c0), EC 1.1.1.35
   NAD + (S)-Hydroxyhexanoyl-CoA ⇌ H+ + NADH + 3-Oxohexanoyl-CoA  (cytosol)
   Genes: BCPNCO_13885
   KEGG R04748; MetaNetX MNXR100543

17. (S)-Hydroxyhexanoyl-CoA hydro-lyase (rxn03250_c0), EC 4.2.1.74
   (S)-Hydroxyhexanoyl-CoA ⇌ H2O + (2E)-Hexenoyl-CoA  (cytosol)
   Genes: BCPNCO_13905
   KEGG R04749; MetaNetX MNXR97886

18. 3alpha,7alpha,24-trihydroxy-5beta-cholestanoyl-CoA:NAD+ oxidoreductase (rxn03287_c0), EC 1.1.1.35
   NAD + 3alpha,7alpha,24-Trihydroxy-5beta-cholestanoyl-CoA ⇌ H+ + NADH + 3alpha,7alpha-Dihydroxy-5beta-24-oxocholestanoyl-CoA  (cytosol)
   Genes: BCPNCO_13885
   KEGG R04810; MetaNetX MNXR109134

19. 3alpha,7alpha,12alpha,24-tetrahydroxy-5beta-cholestanoyl-CoA:NAD+ oxidoreductase (rxn03289_c0), EC 1.1.1.35
   NAD + 3alpha,7alpha,12alpha,24-Tetrahydroxy-5beta-cholestanoyl-CoA ⇌ H+ + NADH + 3alpha,7alpha,12alpha-Trihydroxy-5beta-24-oxocholestanoyl-CoA  (cytosol)
   Genes: BCPNCO_13885
   KEGG R04812; MetaNetX MNXR109136

20. 3alpha,7alpha,12alpha,24-tetrahydroxy-5beta-cholestanoyl-CoA:NAD+ oxidoreductase (rxn15495_c0), EC 1.1.1.35
   NAD + (24R,25R)-3alpha,7alpha,12alpha,24-Tetrahydroxy-5beta-cholestan-26- oyl-CoA ⇌ H+ + NADH + 3alpha,7alpha,12alpha-Trihydroxy-5beta-24-oxocholestanoyl-CoA  (cytosol)
   Genes: BCPNCO_13885

21. (3S)-3-Hydroxyacyl-CoA:NAD+ oxidoreductase (rxn03860_c0), EC 1.1.1.35
   NAD + (Hydroxymethylphenyl)succinyl-CoA ⇌ H+ + NADH + Benzoylsuccinyl-CoA  (cytosol)
   Genes: BCPNCO_13885
   KEGG R05575; MetaNetX MNXR109693

22. cis-2-Methyl-5-isopropylhexa-2,5-dienoyl-CoA hydro-lyase (rxn04274_c0), EC 4.2.1.17
   H2O + cis-2-Methyl-5-isopropylhexa-2,5-dienoyl-CoA ⇌ 3-Hydroxy-2,6-dimethyl-5-methylene-heptanoyl-CoA  (cytosol)
   Genes: BCPNCO_13905
   KEGG R06411; MetaNetX MNXR110228

23. trans-2-Methyl-5-isopropylhexa-2,5-dienoyl-CoA hydro-lyase (rxn04275_c0), EC 4.2.1.17
   H2O + trans-2-Methyl-5-isopropylhexa-2,5-dienoyl-CoA ⇌ 3-Hydroxy-2,6-dimethyl-5-methylene-heptanoyl-CoA  (cytosol)
   Genes: BCPNCO_13905
   KEGG R06412; MetaNetX MNXR110229

24. (S)-3-hydroxyacyl-CoA:NAD+ oxidoreductase (rxn04750_c0), EC 1.1.1.35
   H+ + NADH + 3-Oxoadipyl-CoA → NAD + (3S)-3-Hydroxyadipyl-CoA  (cytosol)
   Genes: BCPNCO_13885
   KEGG R06941; MetaNetX MNXR100555

25. (3S)-3-hydroxyacyl-CoA hydro-lyase (rxn04751_c0), EC 4.2.1.17
   H2O + 5-Carboxy-2-pentenoyl-CoA ⇌ H+ + (3S)-3-Hydroxyadipyl-CoA  (cytosol)
   Genes: BCPNCO_13905
   MetaNetX MNXR110666

26. (3S)-3-Hydroxyacyl-CoA:NAD+ oxidoreductase (rxn06037_c0), EC 1.1.1.35
   NAD + (S)-3-Hydroxyacyl-CoA ⇌ H+ + NADH + 3-Oxoacyl-CoA  (cytosol)
   Genes: BCPNCO_13885
   KEGG R01778; MetaNetX MNXR100551

27. (3S)-3-Hydroxyacyl-CoA hydro-lyase (rxn06216_c0), EC 4.2.1.74
   (S)-3-Hydroxyacyl-CoA ⇌ H2O + trans-2-Enoyl-CoA  (cytosol)
   Genes: BCPNCO_13905
   KEGG R02685; MetaNetX MNXR107667

28. (3R)-3-Hydroxyacyl-CoA hydro-lyase (rxn06347_c0), EC 4.2.1.17
   (R)-3-Hydroxyacyl-CoA ⇌ H2O + cis-2,3-Dehydroacyl-CoA  (cytosol)
   Genes: BCPNCO_13905
   KEGG R03224; MetaNetX MNXR108030

29. (S)-3-Hydroxytetradecanoyl-CoA:NAD+ oxidoreductase (rxn06777_c0), EC 1.1.1.35
   H+ + NADH + 3-Oxotetradecanoyl-CoA → NAD + (S)-3-Hydroxytetradecanoyl-CoA  (cytosol)
   Genes: BCPNCO_13885
   KEGG R04739; MetaNetX MNXR100547

30. (S)-3-Hydroxytetradecanoyl-CoA hydro-lyase (rxn03241_c0), EC 4.2.1.74
   (S)-3-Hydroxytetradecanoyl-CoA ⇌ H2O + (2E)-Tetradecenoyl-CoA  (cytosol)
   Genes: BCPNCO_13905
   KEGG R04740; MetaNetX MNXR97891

31. rxn07679 (rxn07679_c0), EC 4.2.1.74
   3-Hydroxy-OPC8-CoA ⇌ H2O + trans-2-Enoyl-OPC8-CoA  (cytosol)
   Genes: BCPNCO_13905
   KEGG R07889; MetaNetX MNXR111472

32. rxn07680 (rxn07680_c0), EC 1.1.1.35
   NAD + 3-Hydroxy-OPC8-CoA ⇌ H+ + NADH + 3-Oxo-OPC8-CoA  (cytosol)
   Genes: BCPNCO_13885
   KEGG R07890; MetaNetX MNXR111473

33. rxn07683 (rxn07683_c0), EC 4.2.1.74
   3-Hydroxy-OPC6-CoA ⇌ H2O + trans-2-Enoyl-OPC6-CoA  (cytosol)
   Genes: BCPNCO_13905
   KEGG R07893; MetaNetX MNXR111476

34. rxn07684 (rxn07684_c0), EC 1.1.1.35
   NAD + 3-Hydroxy-OPC6-CoA ⇌ H+ + NADH + 3-Oxo-OPC6-CoA  (cytosol)
   Genes: BCPNCO_13885
   KEGG R07894; MetaNetX MNXR111477

35. rxn07687 (rxn07687_c0), EC 4.2.1.74
   3-Hydroxy-OPC4-CoA ⇌ H2O + trans-2-Enoyl-OPC4-CoA  (cytosol)
   Genes: BCPNCO_13905
   KEGG R07897; MetaNetX MNXR111480

36. rxn07688 (rxn07688_c0), EC 1.1.1.35
   NAD + 3-Hydroxy-OPC4-CoA ⇌ H+ + NADH + 3-Oxo-OPC4-CoA  (cytosol)
   Genes: BCPNCO_13885
   KEGG R07898; MetaNetX MNXR111481

37. 3-hydroxy-5-methylhex-4-enoyl-CoA hydro-lyase (rxn07882_c0), EC 4.2.1.17
   H2O + (2E)-5-Methylhexa-2,4-dienoyl-CoA ⇌ 3-Hydroxy-5-methylhex-4-enoyl-CoA  (cytosol)
   Genes: BCPNCO_13905
   KEGG R08093; MetaNetX MNXR111672

38. 3-hydroxy-5-methylhex-4-enoyl-CoA:NAD+ oxidoreductase (rxn07883_c0), EC 1.1.1.35
   NAD + 3-Hydroxy-5-methylhex-4-enoyl-CoA ⇌ H+ + NADH + 5-Methyl-3-oxo-4-hexenoyl-CoA  (cytosol)
   Genes: BCPNCO_13885
   KEGG R08094; MetaNetX MNXR111673

39. 3-hydroxyacyl-CoA dehydratase (3-hydroxyoctadecanoyl-CoA) (rxn08413_c0), EC 4.2.1.17
   (S)-3-Hydroxyoctadecanoyl-CoA ⇌ H2O + (2E)-Octadecenoyl-CoA  (cytosol)
   Genes: BCPNCO_13905

40. 3-hydroxyacyl-CoA dehydrogenase (3-oxooctadecanoyl-CoA) (rxn08700_c0), EC 1.1.1.35
   NAD + (S)-3-Hydroxyoctadecanoyl-CoA → H+ + NADH + 3-Oxostearoyl-CoA  (cytosol)
   Genes: BCPNCO_13885

41. Enoyl-CoA hydratase (rxn11152_c0), EC 4.2.1.17
   H2O + H+ + Methacrylyl-CoA ⇌ 3-Hydroxyisobutyryl-CoA  (cytosol)
   Genes: BCPNCO_13905

42. 3-Hydroxy-2-methylpropanoate:NAD+ oxidoreductase (rxn15510_c0), EC 1.1.1.35
   NAD + (2R)-3-hydroxy-2-methylpropanoate ⇌ H+ + NADH + (2S)-2-methyl-3-oxopropanoate  (cytosol)
   Genes: BCPNCO_13885 or BCPNCO_17085

Genes: BCPNCO_14705, BCPNCO_19510, BCPNCO_13885, BCPNCO_13905, BCPNCO_17085